One subsystem of SRR9222112.asm1 (Gibbons-Lab/2021_microbiome_course_data), a genome-scale metabolic model of an organism or community that the file does not name: 51 reactions and 22 genes.
The model file names no subsystems; reactions are grouped by the subsystem or pathway that their identifiers have in BiGG, VMH, KEGG or MetaCyc, so a group may be only a fragment of its pathway.

1. Adenylate kinase (Inorganic triphosphate), EC 2.7.4.3
   AMP + Inorganic triphosphate ⇌ ADP + Diphosphate  (cytosol)
   Genes: k79_127_56
   MetaNetX MNXR95451

2. Adenylate kinase (Inorganic triphosphate)
   AMP + Inorganic triphosphate ⇌ ADP + Diphosphate  (cytosol)
   Genes: k79_127_56

3. NCAIR synthetase and NCAIR mutase
   5-amino-1-(5-phospho-D-ribosyl)imidazole + ATP + Bicarbonate → 5-amino-1-(5-phospho-D-ribosyl)imidazole-4-carboxylate + ADP + H+ + Phosphate  (cytosol)
   Genes: k79_43_76 and k79_43_77

4. Aspartate carbamoyltransferase
   L-Aspartate + Carbamoyl phosphate → N-Carbamoyl-L-aspartate + H+ + Phosphate  (cytosol)
   Genes: k79_44_56

5. ATP pyridoxal 5'-phosphotransferase
   ATP + Pyridoxamine → ADP + Pyridoxamine 5'-phosphate + H+  (cytosol)
   Genes: k79_152_105

6. DTTP cytidine 5'-phosphotransferase
   Cytidine + DTTP ⇌ CMP + DTDP + H+  (cytosol)
   Genes: k79_24_48

7. NAD kinase dTTP
   DTTP + NAD+ ⇌ DTDP + NADP+ + H+  (cytosol)
   Genes: k79_106_2

8. CMP deaminase, EC 3.5.4.12
   CMP + H2O + H+ → Ammonium + UMP  (cytosol)
   Genes: k79_29_8 or k79_30_69
   MetaNetX MNXR96803

9. CTP synthase  NH3, EC 6.3.4.2
   ATP + Ammonium + UTP → ADP + CTP + 2 H+ + Phosphate  (cytosol)
   Genes: k79_22_1
   Rhea 16597, 16598; KEGG R00571; MetaNetX MNXR96944

10. Cytidine kinase (ATP)
   ATP + Cytidine → ADP + CMP + H+  (cytosol)
   Genes: k79_24_48

11. Cytidine kinase (GTP)
   Cytidine + GTP → CMP + GDP + H+  (cytosol)
   Genes: k79_24_48

12. Cytidylate kinase (dCMP,dGTP)
   Cytidine + DGTP ⇌ CMP + DGDP + H+  (cytosol)
   Genes: k79_24_48

13. DATP cytidine 5'-phosphotransferase
   Cytidine + DATP → CMP + DADP + H+  (cytosol)
   Genes: k79_24_48

14. Deoxyadenosine kinase
   ATP + Deoxyadenosine → ADP + DAMP + H+  (cytosol)
   Genes: k79_29_5 or k79_29_6

15. DATP uridine 5'-phosphotransferase
   DATP + Uridine → DADP + UMP + H+  (cytosol)
   Genes: k79_24_48

16. DCTP cytidine 5'-phosphotransferase
   Cytidine + DCTP → CMP + DCDP + H+  (cytosol)
   Genes: k79_24_48

17. ATP deoxyguanosine 5'-phosphotransferase
   ATP + Deoxyguanosine → ADP + DGMP + H+  (cytosol)
   Genes: k79_29_5 or k79_29_6

18. DGTP uridine 5'-phosphotransferase
   DGTP + Uridine → DGDP + UMP + H+  (cytosol)
   Genes: k79_24_48

19. Dihydoorotic acid dehydrogenase NAD
   (S)-Dihydroorotate + NAD+ → H+ + NADH + Orotate  (cytosol)
   Genes: k79_44_60 and k79_44_61

20. Deoxyribokinase
   ATP + Deoxyribose → 2-Deoxy-D-ribose 5-phosphate + ADP + H+  (cytosol)
   Genes: k79_30_103

21. DTTP uridine 5'-phosphotransferase
   DTTP + Uridine → DTDP + UMP + H+  (cytosol)
   Genes: k79_24_48

22. DUTP cytidine 5'-phosphotransferase
   Cytidine + DUTP → CMP + DUDP + H+  (cytosol)
   Genes: k79_24_48

23. DUTP uridine 5'-phosphotransferase
   DUTP + Uridine → DUDP + UMP + H+  (cytosol)
   Genes: k79_24_48

24. Glutamyl-tRNA synthetase
   ATP + L-Glutamate + TRNA (Glu) → AMP + L-Glutamyl-tRNA(Glu) + Diphosphate  (cytosol)
   Genes: k79_127_10

25. 5-Methylcytosine aminohydrolase, EC 3.5.4.1
   5-Methylcytosine + H2O + H+ → Ammonium + Thymine  (cytosol)
   Genes: k79_29_8
   Rhea 30759, 30760; KEGG R01411; MetaNetX MNXR101425

26. Nucleoside triphosphate pyrophosphorylase (ditp)
   DITP(4-) + H2O → DIMP C10H12N4O7P + Diphosphate + H+  (cytosol)
   Genes: k79_61_58

27. Nucleoside triphosphate pyrophosphorylase (xtp)
   H2O + XTP → Diphosphate + Xanthosine 5'-phosphate + H+  (cytosol)
   Genes: k79_61_58

28. Nucleoside triphosphate pyrophosphorylase (dgtp)
   DGTP + H2O → DGMP + Diphosphate + H+  (cytosol)
   Genes: k79_61_58

29. Nucleoside triphosphate pyrophosphorylase (gtp)
   GTP + H2O → GMP + Diphosphate + H+  (cytosol)
   Genes: k79_61_58

30. Nucleoside triphosphate pyrophosphorylase (utp)
   H2O + UTP → Diphosphate + UMP + H+  (cytosol)
   Genes: k79_61_58

31. Nucleoside triphosphate pyrophosphorylase (itp)
   H2O + ITP → IMP + Diphosphate + H+  (cytosol)
   Genes: k79_61_58

32. Purine-nucleoside phosphorylase (Adenosine)
   Adenosine + Phosphate ⇌ Adenine + Alpha-D-Ribose 1-phosphate  (cytosol)
   Genes: k79_142_115

33. Purine-nucleoside phosphorylase (Deoxyadenosine)
   Deoxyadenosine + Phosphate ⇌ 2-Deoxy-D-ribose 1-phosphate + Adenine  (cytosol)
   Genes: k79_142_115

34. Deoxyuridine phosphorylase
   Deoxyuridine + Phosphate ⇌ 2-Deoxy-D-ribose 1-phosphate + Uracil  (cytosol)
   Genes: k79_142_102 or k79_142_115

35. Purine-nucleoside phosphorylase (Deoxyguanosine)
   Deoxyguanosine + Phosphate ⇌ 2-Deoxy-D-ribose 1-phosphate + Guanine  (cytosol)
   Genes: k79_142_115

36. Purine-nucleoside phosphorylase (Deoxyinosine)
   Deoxyinosine + Phosphate ⇌ 2-Deoxy-D-ribose 1-phosphate + Hypoxanthine  (cytosol)
   Genes: k79_142_115

37. Purine-nucleoside phosphorylase (Inosine)
   Inosine + Phosphate ⇌ Hypoxanthine + Alpha-D-Ribose 1-phosphate  (cytosol)
   Genes: k79_142_115

38. Purine-nucleoside phosphorylase (Xanthosine)
   Phosphate + Xanthosine ⇌ Alpha-D-Ribose 1-phosphate + Xanthine  (cytosol)
   Genes: k79_142_115

39. Pyrimidine-nucleoside phosphorylase (cytosine)
   Cytidine + Phosphate ⇌ Cytosine + Alpha-D-Ribose 1-phosphate  (cytosol)
   Genes: k79_142_102

40. Purine-nucleoside phosphorylase (Guanosine)
   Guanosine + Phosphate → Guanine + Alpha-D-Ribose 1-phosphate  (cytosol)
   Genes: k79_142_115

41. Pyrimidine-nucleoside phosphorylase (uracil)
   Phosphate + Uridine → Alpha-D-Ribose 1-phosphate + Uracil  (cytosol)
   Genes: k79_142_102

42. Thymidine kinase (ATP:thymidine)
   ATP + Thymidine → ADP + DTMP + H+  (cytosol)
   Genes: k79_44_101

43. UTP cytidine 5'-phosphotransferase
   Cytidine + UTP → CMP + UDP + H+  (cytosol)
   Genes: k79_24_48

44. DCTP uridine 5'-phosphotransferase
   DCTP + Uridine → DCDP + UMP + H+  (cytosol)
   Genes: k79_24_48

45. UTP uridine 5'-phosphotransferase
   Uridine + UTP → UDP + UMP + H+  (cytosol)
   Genes: k79_24_48

46. Uridine kinase (ATP:Uridine)
   ATP + Uridine → ADP + UMP + H+  (cytosol)
   Genes: k79_24_48

47. Uridine kinase (GTP:Uridine)
   GTP + Uridine → GDP + UMP + H+  (cytosol)
   Genes: k79_24_48

48. Uridine kinase (ITP:Uridine)
   ITP + Uridine → IDP + UMP + H+  (cytosol)
   Genes: k79_24_48

49. ITP cytidine 5'-phosphotransferase
   Cytidine + ITP → CMP + IDP + H+  (cytosol)
   Genes: k79_142_84

50. Deoxyuridine kinase (ATP:Deoxyuridine)
   ATP + Deoxyuridine → ADP + DUMP + H+  (cytosol)
   Genes: k79_44_101

51. 5'-nucleotidase (dUMP)
   DUMP + H2O → Deoxyuridine + Phosphate  (cytosol)
   Genes: k79_119_22 or k79_44_101

Genes: k79_127_56, k79_43_76, k79_43_77, k79_44_56, k79_152_105, k79_24_48, k79_29_8, k79_30_69, k79_22_1, k79_29_5, k79_29_6, k79_44_60, k79_44_61, k79_30_103, k79_44_101, k79_142_102, k79_142_115, k79_127_10, k79_106_2, k79_119_22, k79_61_58, k79_142_84

Subsystem: Nucleotide Metabolism